Cardiolipin Biosynthesis CL(18:1(9Z)/18:2(9Z,12Z)/22:5(7Z,10Z,13Z,16Z,19Z)/22:5(4Z,7Z,10Z,13Z,16Z)) (SMP0094594, PW095615)

Organism: Rattus norvegicus
Category: Metabolic

Summary
Cardiolipin (CL) is an important component of the inner mitochondrial membrane where it constitutes about 20% of the total lipid composition. It is essential for the optimal function of numerous enzymes that are involved in mitochondrial energy metabolism (Wikipedia). Cardiolipin biosynthesis occurs mainly in the mitochondria, but there also exists an alternative synthesis route for CDP-diacylglycerol that takes place in the endoplasmic reticulum. This second route may supplement this pathway. All membrane-localized enzymes are coloured dark green in the image. First, dihydroxyacetone phosphate (or glycerone phosphate) from glycolysis is used by the cytosolic enzyme glycerol-3-phosphate dehydrogenase [NAD(+)] to synthesize sn-glycerol 3-phosphate. Second, the mitochondrial outer membrane enzyme glycerol-3-phosphate acyltransferase esterifies an acyl-group to the sn-1 position of sn-glycerol 3-phosphate to form 1-acyl-sn-glycerol 3-phosphate (lysophosphatidic acid or LPA). Third, the enzyme 1-acyl-sn-glycerol-3-phosphate acyltransferase converts LPA into phosphatidic acid (PA or 1,2-diacyl-sn-glycerol 3-phosphate) by esterifying an acyl-group to the sn-2 position of the glycerol backbone. PA is then transferred to the inner mitochondrial membrane to continue cardiolipin synthesis. Fourth, magnesium-dependent phosphatidate cytidylyltransferase catalyzes the conversion of PA into CDP-diacylglycerol. Fifth, CDP-diacylglycerol--glycerol-3-phosphate 3-phosphatidyltransferase synthesizes phosphatidylglycerophosphate (PGP). Sixth, phosphatidylglycerophosphatase and protein-tyrosine phosphatase dephosphorylates PGP to form phosphatidylglycerol (PG). Last, cardiolipin synthase catalyzes the synthesis of cardiolipin by transferring a phosphatidyl group from a second CDP-diacylglycerol to PG. It requires a divalent metal cation cofactor.

Reactions
1. NADH + Dihydroxyacetone phosphate + Hydrogen Ion => NAD + Glycerol 3-phosphate; catalyst: Glycerol-3-phosphate dehydrogenase [NAD(+)], cytoplasmic (Gpd1l)
2. Oleoyl-CoA + Glycerol 3-phosphate => Coenzyme A + LPA(18:1(9Z)/0:0); catalyst: Glycerol-3-phosphate acyltransferase 2, mitochondrial (Gpat2)
3. Linoleoyl-CoA + LPA(18:1(9Z)/0:0) => Coenzyme A + PA(18:1(9Z)/18:2(9Z,12Z)); catalyst: 1-acylglycerol-3-phosphate O-acyltransferase 1
4. Transport: PA(18:1(9Z)/18:2(9Z,12Z)) [Mitochondrial Outer Membrane] => PA(18:1(9Z)/18:2(9Z,12Z)) [Mitochondrial Inner Membrane]
5. Cytidine triphosphate + PA(18:1(9Z)/18:2(9Z,12Z)) => CDP-DG(18:1(9Z)/18:2(9Z,12Z)) + Pyrophosphate; catalyst: Phosphatidate cytidylyltransferase (Cds2); EC 2.7.7.41
6. CDP-DG(18:1(9Z)/18:2(9Z,12Z)) + Glycerol 3-phosphate => Cytidine monophosphate + PGP(18:1(9Z)/18:2(9Z,12Z)); catalyst: CDP-diacylglycerol--glycerol-3-phosphate 3-phosphatidyltransferase (Pgs1); EC 2.7.8.5
7. Water + PGP(18:1(9Z)/18:2(9Z,12Z)) => PG(18:1(9Z)/18:2(9Z,12Z)) + Phosphate; catalyst: Phosphatidylglycerophosphatase and protein-tyrosine phosphatase 1 (Ptpmt1)
8. PG(18:1(9Z)/18:2(9Z,12Z)) + CDP-DG(22:5(7Z,10Z,13Z,16Z,19Z)/22:5(4Z,7Z,10Z,13Z,16Z)) => Cytidine monophosphate + CL(18:1(9Z)/18:2(9Z,12Z)/22:5(7Z,10Z,13Z,16Z,19Z)/22:5(4Z,7Z,10Z,13Z,16Z)); catalyst: Cardiolipin synthase (CMP-forming) (Crls1)

Linked pathways
Glycolysis via Dihydroxyacetone phosphate

Proteins
Phosphatidate cytidylyltransferase (Cds2, G3V8W2); Phosphatidylglycerophosphatase and protein-tyrosine phosphatase 1 (Ptpmt1, G3V7B6); CDP-diacylglycerol--glycerol-3-phosphate 3-phosphatidyltransferase (Pgs1, D4A5W8); Cardiolipin synthase (CMP-forming) (Crls1, Q5U2V5); Glycerol-3-phosphate dehydrogenase [NAD(+)] (Gpd1l, D3ZAP9); Glycerol-3-phosphate acyltransferase 2, mitochondrial (Gpat2, D3ZI76); 1-acylglycerol-3-phosphate O-acyltransferase 1

Metabolites
CDP-DG(18:1(9Z)/18:2(9Z,12Z)); CDP-DG(22:5(7Z,10Z,13Z,16Z,19Z)/22:5(4Z,7Z,10Z,13Z,16Z)); CL(18:1(9Z)/18:2(9Z,12Z)/22:5(7Z,10Z,13Z,16Z,19Z)/22:5(4Z,7Z,10Z,13Z,16Z)); Coenzyme A; Cytidine monophosphate; Cytidine triphosphate; Dihydroxyacetone phosphate; Glycerol 3-phosphate; Hydrogen Ion; LPA(18:1(9Z)/0:0); Linoleoyl-CoA; NAD; NADH; Oleoyl-CoA; PA(18:1(9Z)/18:2(9Z,12Z)); PG(18:1(9Z)/18:2(9Z,12Z)); PGP(18:1(9Z)/18:2(9Z,12Z)); Phosphate; Pyrophosphate; Water